Sterol Metabolism in an organism or community that the file does not name
Subsystem of bit25955-sup-0003-suppdata-s3 (SifIngi/adipic_acid_cell_factory_design), a genome-scale metabolic model of an organism or community that the file does not name. It holds 34 reactions and 30 genes.

reaction | equation | compartment | EC | gene rule | PMID
4-hydroxybenzoate hexaprenyltransferase | 4-Hydroxybenzoate + all-trans-Hexaprenyl diphosphate → 3-Hexaprenyl-4-hydroxybenzoate + Diphosphate | mitochondrion | 2.5.1.39 | CTRG_05785 | -
Hydroxymethylglutaryl CoA reductase | 2 Nicotinamide adenine dinucleotide phosphate + Coenzyme A + (R)-Mevalonate ⇌ 2 H+ + 2 Nicotinamide adenine dinucleotide phosphate - reduced + Hydroxymethylglutaryl-CoA | cytoplasm | 1.1.1.31 | CTRG_04347 | -
Hydroxymethylglutaryl CoA synthase, mitochondrial | H+ + Coenzyme A + Hydroxymethylglutaryl-CoA → H2O + Acetoacetyl-CoA + Acetyl-CoA | cytoplasm | 2.3.3.10 | CTRG_05936 | -
Hydroxymethylglutaryl CoA synthase | H2O + Acetoacetyl-CoA + Acetyl-CoA → H+ + Coenzyme A + Hydroxymethylglutaryl-CoA | cytoplasm | 2.3.3.10 | CTRG_05936 | -
mevalonate kinase (atp) | ATP + (R)-Mevalonate → H+ + ADP + (R)-5-Phosphomevalonate | cytoplasm | 2.7.1.36 | CTRG_03414 | -
phosphomevalonate kinase | ATP + (R)-5-Phosphomevalonate → ADP + (R)-5-Diphosphomevalonate | cytoplasm | 2.7.1.36 | CTRG_00230 | -
diphosphomevalonate decarboxylase | ATP + (R)-5-Diphosphomevalonate → Phosphate + CO2 + ADP + Isopentenyl diphosphate | cytoplasm | 4.1.1.33 | CTRG_04280 | -
dehydrodolichyl diphosphate synthase | 2 H+ + Farnesyl diphosphate + Isopentenyl diphosphate → Diphosphate + Dehydrodolichol diphosphate | cytoplasm | 2.5.1.87 | CTRG_06139 | -
dimethylallyltranstransferase | Isopentenyl diphosphate + Dimethylallyl diphosphate → Diphosphate + Geranyl diphosphate | cytoplasm | 2.5.1.1 | CTRG_01606 | -
geranyltranstransferase | Isopentenyl diphosphate + Geranyl diphosphate → Diphosphate + Farnesyl diphosphate | cytoplasm | 2.5.1.10 | CTRG_01606 | -
(2E,6E)-farnesyl-diphosphate:isopentenyl-diphosphate farnesyltranstransferase | Farnesyl diphosphate + 3 Isopentenyl diphosphate → 3 Diphosphate + all-trans-Hexaprenyl diphosphate | cytoplasm | 2.5.1.83 | CTRG_01016 | -
farnesyltranstransferase | Farnesyl diphosphate + Isopentenyl diphosphate → Diphosphate + Geranylgeranyl diphosphate | cytoplasm | 2.5.1.29 | CTRG_05529 | -
geranylgeranyl-diphosphate:isopentenyl-diphosphate transferase | 2 Isopentenyl diphosphate + Geranylgeranyl diphosphate → 2 Diphosphate + all-trans-Hexaprenyl diphosphate | cytoplasm | 2.5.1.82 | CTRG_01016 | -
Squalene synthase | H+ + Nicotinamide adenine dinucleotide phosphate - reduced + 2 Farnesyl diphosphate → Nicotinamide adenine dinucleotide phosphate + 2 Diphosphate + Squalene | cytoplasm | 2.5.1.21 | CTRG_01858 | -
Squalene epoxidase  (NADP) | H+ + O2 + Nicotinamide adenine dinucleotide phosphate - reduced + Squalene → H2O + Nicotinamide adenine dinucleotide phosphate + (S)-Squalene-2,3-epoxide | cytoplasm | 1.14.13.132 | CTRG_00485 or CTRG_05483 | -
lanosterol synthase | (S)-Squalene-2,3-epoxide → Lanosterol | cytoplasm | 5.4.99.7 | CTRG_01395 | -
cytochrome P450 lanosterol 14-alpha-demethylase (NADP) | 2 H+ + 3 O2 + 3 Nicotinamide adenine dinucleotide phosphate - reduced + Lanosterol → 4 H2O + 3 Nicotinamide adenine dinucleotide phosphate + 4,4-dimethylcholesta-8,14,24-trienol + Formate | cytoplasm | 1.6.2.4, 1.6.2.2 | CTRG_05283 and CTRG_00485 | -
C-14 sterol reductase | H+ + Nicotinamide adenine dinucleotide phosphate - reduced + 4,4-dimethylcholesta-8,14,24-trienol → Nicotinamide adenine dinucleotide phosphate + 4,4-dimethylzymosterol | cytoplasm | 1.3.1.70 | CTRG_01869 | -
C-4 methylsterol oxidase | 3 H+ + 3 O2 + 3 Nicotinamide adenine dinucleotide phosphate - reduced + 4,4-dimethylzymosterol → 4 H2O + 3 Nicotinamide adenine dinucleotide phosphate + 4alpha-Methylzymosterol-4-carboxylate | cytoplasm | 1.14.13.72 | CTRG_00198 or CTRG_00908 | -
C-3 sterol dehydrogenase (4-methylzymosterol) | Nicotinamide adenine dinucleotide + 4alpha-Methylzymosterol-4-carboxylate → H+ + Nicotinamide adenine dinucleotide - reduced + CO2 + 3-Keto-4-methylzymosterol | cytoplasm | 1.1.1.170 | CTRG_04041 | -
C-3 sterol keto reductase (4-methylzymosterol) | H+ + Nicotinamide adenine dinucleotide phosphate - reduced + 3-Keto-4-methylzymosterol → Nicotinamide adenine dinucleotide phosphate + 4-methylzymosterol | cytoplasm | 1.1.1.270 | CTRG_00974 | -
C-4 sterol methyl oxidase (4-methylzymosterol) | 3 H+ + 3 O2 + 3 Nicotinamide adenine dinucleotide phosphate - reduced + 4-methylzymosterol → 4 H2O + 3 Nicotinamide adenine dinucleotide phosphate + zymosterol intermediate 1 | cytoplasm | 1.14.13.72 | CTRG_00198 or CTRG_00908 | -
C-3 sterol dehydrogenase (zymosterol) | Nicotinamide adenine dinucleotide + zymosterol intermediate 1 → H+ + Nicotinamide adenine dinucleotide - reduced + CO2 + zymosterol intermediate 2 | cytoplasm | 1.1.1.170 | CTRG_04041 | -
C-3 sterol keto reductase (zymosterol) | H+ + Nicotinamide adenine dinucleotide phosphate - reduced + zymosterol intermediate 2 → Nicotinamide adenine dinucleotide phosphate + zymosterol | cytoplasm | 1.1.1.270 | CTRG_00974 | -
S-adenosyl-methionine delta-24-sterol-c-methyltransferase | S-Adenosyl-L-methionine + zymosterol → H+ + S-Adenosyl-L-homocysteine + fecosterol | cytoplasm | 2.1.1.41 | CTRG_02396 | -
C-8 sterol isomerase | fecosterol → episterol | cytoplasm | - | CTRG_03653 or CTRG_04378 | -
C-5 sterol desaturase | H+ + O2 + Nicotinamide adenine dinucleotide phosphate - reduced + episterol → 2 H2O + Nicotinamide adenine dinucleotide phosphate + ergosta-5,7,24(28)-trienol | cytoplasm | 1.14.21.6 | CTRG_04480 | -
C-22 sterol desaturase (NADP) | H+ + O2 + Nicotinamide adenine dinucleotide phosphate - reduced + ergosta-5,7,24(28)-trienol → 2 H2O + Nicotinamide adenine dinucleotide phosphate + Ergosta-5,7,22,24,(28)-tetraen-3beta-ol | cytoplasm | 1.14.14.- | CTRG_04983 | -
C-s24 sterol reductase | H+ + Nicotinamide adenine dinucleotide phosphate - reduced + Ergosta-5,7,22,24,(28)-tetraen-3beta-ol → Nicotinamide adenine dinucleotide phosphate + Ergosterol | cytoplasm | 1.3.1.71 | CTRG_05501 | -
UDP-glucose:ergosterol glucosyltransferase | UDPglucose + Ergosterol → H+ + UDP + ergosterol 3-beta-D-glucoside | cytoplasm | 2.4.1.173 | CTRG_00900 | -
C-22 sterol desaturase (NAD) | H+ + Nicotinamide adenine dinucleotide - reduced + O2 + ergosta-5,7,24(28)-trienol → 2 H2O + Nicotinamide adenine dinucleotide + Ergosta-5,7,22,24,(28)-tetraen-3beta-ol | cytoplasm | 1.14.14.- | CTRG_04983 | -
cytochrome P450 lanosterol 14-alpha-demethylase (NAD) | 2 H+ + 3 Nicotinamide adenine dinucleotide - reduced + 3 O2 + Lanosterol → 4 H2O + 3 Nicotinamide adenine dinucleotide + 4,4-dimethylcholesta-8,14,24-trienol + Formate | cytoplasm | 1.6.2.4, 1.6.2.2 | CTRG_05283 or CTRG_02901 or CTRG_03865 | -
Squalene epoxidase  (NAD) | H+ + Nicotinamide adenine dinucleotide - reduced + O2 + Squalene → H2O + Nicotinamide adenine dinucleotide + (S)-Squalene-2,3-epoxide | cytoplasm | 1.14.13.132 | CTRG_00485 or CTRG_05483 | -
isopentenyl-diphosphate D-isomerase | Isopentenyl diphosphate ⇌ Dimethylallyl diphosphate | cytoplasm | 5.3.3.2 | CTRG_00166 | -

Genes: CTRG_05785, CTRG_01869, CTRG_04983, CTRG_05501, CTRG_04041, CTRG_00974, CTRG_00198, CTRG_00908, CTRG_04480, CTRG_03653, CTRG_04378, CTRG_06139, CTRG_01606, CTRG_04280, CTRG_00900, CTRG_01016, CTRG_05529, CTRG_04347, CTRG_05936, CTRG_00166, CTRG_05283, CTRG_00485, CTRG_02901, CTRG_03865, CTRG_01395, CTRG_03414, CTRG_00230, CTRG_02396, CTRG_05483, CTRG_01858